Butanoate metabolism in Pseudomonas putida KT2440
Subsystem of cdm-EX_zn2_e1-no_metals_zincContext_Model (extrevaro/e-merlin), a genome-scale metabolic model of Pseudomonas putida KT2440. It holds 3 reactions and 3 genes.
The model file names no subsystems; reactions are grouped by the subsystem or pathway that their identifiers have in BiGG, VMH, KEGG or MetaCyc, so a group may be only a fragment of its pathway.

1. HCO3 equilibration reaction (HCO3E), EC 4.2.1.1
   CO2 + H2O <-> H+ + Bicarbonate  (cytosol)
   Genes: PP_0100

2. 3-HYDROXYBUTYRATE-DEHYDROGENASE-RXN (BDH), EC 1.1.1.30
   (R)-3-Hydroxybutanoate + Nicotinamide adenine dinucleotide <-> Acetoacetate + H+ + Nicotinamide adenine dinucleotide - reduced  (cytosol)
   Genes: PP_3073

3. R R  butanediol dehydrogenase (BTDD_RR), EC 1.1.1.4
   R R 2 3 Butanediol C4H10O2 + Nicotinamide adenine dinucleotide <-> R Acetoin C4H8O2 + H+ + Nicotinamide adenine dinucleotide - reduced  (cytosol)
   Genes: PP_0552

Genes: PP_0100, PP_3073, PP_0552